A KEGG organism pathway
Organism: Micromonospora sp. L5 (Prokaryotes > Bacteria > Actinomycetota > Micromonospora)
The steps and any description are KEGG's general ones. This genome's genes are matched to them by orthology.

[Interactions and regulation (reference wiring, genes placed by orthology)]
- ML5_1361 [penP]/ML5_5538 [penP] inhibits beta-Lactam antibiotics.
- beta-Lactam antibiotics inhibits ML5_3825 [ftsI].
- beta-Lactam antibiotics indirectly activates ML5_0478 [oppA] group (ML5_0478 [oppA], ML5_0501 [oppA], ML5_0479 [oppB], ML5_0500 [oppB], ML5_0480 [oppC], ML5_0499 [oppC], ML5_0481 [oppD], ML5_0498 [oppD], ML5_0482 [oppF], ML5_0497 [oppF]).
- beta-Lactam antibiotics activates ML5_1044 [blaR1].
- ML5_1044 [blaR1] inhibits ML5_1045 [blaI].
- ML5_1045 [blaI] represses expression of ML5_1361 [penP]/ML5_5538 [penP].
- ML5_0478 [oppA] group indirectly activates ML5_1491 [nagZ] group (ML5_1491 [nagZ], ML5_2344 [nagZ], ML5_3580 [nagZ], ML5_4218 [nagZ]).
- ML5_1491 [nagZ] group indirectly inhibits ML5_1045 [blaI].

[Genes]
- ML5_1491: glycoside hydrolase family 3 domain protein [K01207; EC 3.2.1.52]
- ML5_2344: glycoside hydrolase family 3 domain protein [K01207; EC 3.2.1.52]
- ML5_3580: glycoside hydrolase family 3 domain protein [K01207; EC 3.2.1.52]
- ML5_4218: glycoside hydrolase family 3 domain protein [K01207; EC 3.2.1.52]
- ML5_0478: extracellular solute-binding protein family 5 [K15580]
- ML5_0501: extracellular solute-binding protein family 5 [K15580]
- ML5_0479: binding-protein-dependent transport systems inner membrane component [K15581]
- ML5_0500: binding-protein-dependent transport systems inner membrane component [K15581]
- ML5_0480: binding-protein-dependent transport systems inner membrane component [K15582]
- ML5_0499: binding-protein-dependent transport systems inner membrane component [K15582]
- ML5_0481: oligopeptide/dipeptide ABC transporter, ATPase subunit [K15583]
- ML5_0498: oligopeptide/dipeptide ABC transporter, ATPase subunit [K15583]
- ML5_0482: oligopeptide/dipeptide ABC transporter, ATPase subunit [K10823]
- ML5_0497: oligopeptide/dipeptide ABC transporter, ATPase subunit [K10823]
- ML5_1044: peptidase M48 Ste24p [K02172]
- ML5_1045: transcriptional repressor, CopY family [K02171]
- ML5_1361: beta-lactamase [K17836; EC 3.5.2.6]
- ML5_5538: Beta-lactamase [K17836; EC 3.5.2.6]
- ML5_2147: release factor H-coupled RctB family protein [K18148]
- ML5_3825: Peptidoglycan glycosyltransferase [K03587; EC 3.4.16.4]

The pathway described above: beta-Lactam resistance - Micromonospora sp. L5
KEGG pathway mil01501
Class: Human Diseases > Drug resistance: antimicrobial

[Modules complete in this genome]
- beta-Lactam resistance, Bla system (M00627)
